gapseq_com (YunliEricHsieh/IMIC): L-glutamate degradation V (via hydroxyglutarate)
Organism: an organism or community that the file does not name
32 reactions and 33 genes.
The model file names no subsystems; reactions are grouped by the subsystem or pathway that their identifiers have in BiGG, VMH, KEGG or MetaCyc, so a group may be only a fragment of its pathway.

1. Acetyl-CoA:acetyl-CoA C-acetyltransferase (MNXR190494_c8)
   2 Acetyl-CoA-c0 => Acetoacetyl-CoA-c0 + CoA-c0  (c 8)
   Genes: HLX50_09790

2. Acetoacetyl-CoA:acetate CoA-transferase (MNXR190492_c8)
   Acetoacetyl-CoA-c0 + Acetate-c0 => Acetyl-CoA-c0 + Acetoacetate-c0  (c 8)
   Genes: HLX50_09770 or HLX50_23190

3. butanoyl-CoA:acetyl-CoA C-butanoyltransferase (MNXR152737_c8)
   Acetyl-CoA-c0 + Butyryl-CoA-c0 => 3-Oxohexanoyl-CoA-c0 + CoA-c0  (c 8)
   Genes: HLX50_02140 or HLX50_04245 or HLX50_07185 or HLX50_08315 or HLX50_16200

4. butanoyl-CoA:acetyl-CoA C-butanoyltransferase (MNXR152737_c8_r)
   3-Oxohexanoyl-CoA-c0 + CoA-c0 => Acetyl-CoA-c0 + Butyryl-CoA-c0  (c 8)
   Genes: HLX50_04830

5. (E)-Glutaconate CoA-transferase (MNXR108502_c8)
   H+-c0 + Acetyl-CoA-c0 + Glutaconic acid-c0 => Acetate-c0 + Glutaconyl-1-CoA-c0  (c 8)

6. Butanoyl-CoA:acetate CoA-transferase (MNXR147175_c8)
   Butyryl-CoA-c0 + Acetate-c0 => Acetyl-CoA-c0 + Butyrate-c0  (c 8)
   Genes: HLX50_04245 or HLX50_08315

7. (E)-Glutaconate CoA-transferase (MNXR108580_c8)
   H+-c0 + 2-Hydroxyglutarate-c0 + Acetyl-CoA-c0 => Acetate-c0 + 2-Hydroxyglutaryl-CoA-c0  (c 8)
   Genes: HLX50_07370

8. Acyl-CoA:acetate CoA-transferase (MNXR146921_c8)
   Acetate-c0 + Acyl-CoA-c0 => H+-c0 + Acetyl-CoA-c0 + Alkanate-c0  (c 8)
   Genes: HLX50_21310

9. R05509 (MNXR109645_c8)
   H+-c0 + Acetyl-CoA-c0 + Acrylate-c0 => Acrylyl-CoA-c0 + Acetate-c0  (c 8)
   Genes: HLX50_21380

10. R05509 (MNXR109645_c8_r)
   Acrylyl-CoA-c0 + Acetate-c0 => H+-c0 + Acetyl-CoA-c0 + Acrylate-c0  (c 8)
   Genes: HLX50_04270 or HLX50_22380

11. 3-hydroxy-5-oxohexanoyl-CoA:acetate CoA-transferase (MNXR111417_c8)
   H+-c0 + Acetyl-CoA-c0 + 3-Hydroxy-5-oxohexanoate-c0 => Acetate-c0 + 3-Hydroxy-5-oxohexanoyl-CoA-c0  (c 8)
   Genes: HLX50_12585

12. (E)-Glutaconate CoA-transferase (MNXR108502_c8_r)
   Acetate-c0 + Glutaconyl-1-CoA-c0 => H+-c0 + Acetyl-CoA-c0 + Glutaconic acid-c0  (c 8)
   Genes: HLX50_04185 or HLX50_19545

13. Acetyl-CoA:hexanoate-CoA transferase (MNXR188245_c8)
   Acetyl-CoA-c0 + Hexanoate-c0 => Hexanoyl-CoA-c0 + Acetate-c0  (c 8)
   Genes: HLX50_22555

14. Acetyl-CoA:hexanoate-CoA transferase (MNXR188245_c8_r)
   Hexanoyl-CoA-c0 + Acetate-c0 => Acetyl-CoA-c0 + Hexanoate-c0  (c 8)
   Genes: HLX50_19445

15. (E)-Glutaconate CoA-transferase (MNXR116529_c8)
   H+-c0 + Acetyl-CoA-c0 + (R)-2-Hydroxyglutarate-c0 => Acetate-c0 + 2-Hydroxyglutaryl-CoA-c0  (c 8)
   Genes: HLX50_07270

16. (E)-Glutaconate CoA-transferase (MNXR108580_c8_r)
   Acetate-c0 + 2-Hydroxyglutaryl-CoA-c0 => H+-c0 + 2-Hydroxyglutarate-c0 + Acetyl-CoA-c0  (c 8)
   Genes: HLX50_01265 and HLX50_01275

17. R08198 (MNXR111769_c8)
   2-Hydroxyglutarate-c0 + NAD-c0 => H+-c0 + NADH-c0 + 2-Oxoglutarate-c0  (c 8)
   Genes: HLX50_04535

18. Butyryl-CoA dehydrogenase (Etf complex) (rxn90001_c8)
   2 NADH-c0 + Crotonyl-CoA-c0 + 2 Oxidizedferredoxin-c0 => Butyryl-CoA-c0 + 2 Reducedferredoxin-c0 + 2 NAD-c0  (c 8)

19. L-glutamate:NAD+ oxidoreductase (deaminating) (MNXR144972_c8)
   L-Glutamate-c0 + NAD-c0 + H2O-c0 => H+-c0 + NADH-c0 + 2-Oxoglutarate-c0 + NH3-c0  (c 8)
   Genes: HLX50_17435

20. L-glutamate:NAD+ oxidoreductase (deaminating) (MNXR144972_c8_r)
   H+-c0 + NADH-c0 + 2-Oxoglutarate-c0 + NH3-c0 => L-Glutamate-c0 + NAD-c0 + H2O-c0  (c 8)
   Genes: HLX50_22355

21. R08198 (MNXR152922_c8)
   (S)-2-Hydroxyglutarate-c0 + NAD-c0 => H+-c0 + NADH-c0 + 2-Oxoglutarate-c0  (c 8)
   Genes: HLX50_21825

22. R08198 (MNXR152922_c8_r)
   H+-c0 + NADH-c0 + 2-Oxoglutarate-c0 => (S)-2-Hydroxyglutarate-c0 + NAD-c0  (c 8)
   Genes: HLX50_10180

23. (E)-Glutaconate CoA-transferase (MNXR173359_c8)
   H+-c0 + Acetyl-CoA-c0 + (S)-2-Hydroxyglutarate-c0 => Acetate-c0 + 2-Hydroxyglutaryl-CoA-c0  (c 8)
   Genes: HLX50_20585

24. 3-hydroxy-5-oxohexanoyl-CoA:acetate CoA-transferase (MNXR111417_c8_r)
   Acetate-c0 + 3-Hydroxy-5-oxohexanoyl-CoA-c0 => H+-c0 + Acetyl-CoA-c0 + 3-Hydroxy-5-oxohexanoate-c0  (c 8)
   Genes: HLX50_09390

25. Butanoyl-CoA:acetate CoA-transferase (MNXR147175_c8_r)
   Acetyl-CoA-c0 + Butyrate-c0 => Butyryl-CoA-c0 + Acetate-c0  (c 8)
   Genes: HLX50_19485

26. (E)-Glutaconate CoA-transferase (MNXR116529_c8_r)
   Acetate-c0 + 2-Hydroxyglutaryl-CoA-c0 => H+-c0 + Acetyl-CoA-c0 + (R)-2-Hydroxyglutarate-c0  (c 8)

27. Acetoacetyl-CoA:acetate CoA-transferase (MNXR190492_c8_r)
   Acetyl-CoA-c0 + Acetoacetate-c0 => Acetoacetyl-CoA-c0 + Acetate-c0  (c 8)
   Genes: HLX50_04925

28. Acetyl-CoA:acetyl-CoA C-acetyltransferase (MNXR190494_c8_r)
   Acetoacetyl-CoA-c0 + CoA-c0 => 2 Acetyl-CoA-c0  (c 8)
   Genes: HLX50_12885

29. (E)-Glutaconate CoA-transferase (MNXR173359_c8_r)
   Acetate-c0 + 2-Hydroxyglutaryl-CoA-c0 => H+-c0 + Acetyl-CoA-c0 + (S)-2-Hydroxyglutarate-c0  (c 8)

30. R08198 (MNXR111769_c8_r)
   H+-c0 + NADH-c0 + 2-Oxoglutarate-c0 => 2-Hydroxyglutarate-c0 + NAD-c0  (c 8)
   Genes: HLX50_09390

31. R08198 (MNXR114634_c8)
   (R)-2-Hydroxyglutarate-c0 + NAD-c0 => H+-c0 + NADH-c0 + 2-Oxoglutarate-c0  (c 8)
   Genes: HLX50_20120

32. R08198 (MNXR114634_c8_r)
   H+-c0 + NADH-c0 + 2-Oxoglutarate-c0 => (R)-2-Hydroxyglutarate-c0 + NAD-c0  (c 8)

Genes: HLX50_09790, HLX50_17435, HLX50_02140, HLX50_04245, HLX50_07185, HLX50_08315, HLX50_16200, HLX50_09770, HLX50_23190, HLX50_07370, HLX50_21380, HLX50_21310, HLX50_12585, HLX50_22555, HLX50_21825, HLX50_04535, HLX50_07270, HLX50_20585, HLX50_20120, HLX50_12885, HLX50_22355, HLX50_04830, HLX50_19485, HLX50_04925, HLX50_04185, HLX50_19545, HLX50_01265, HLX50_01275, HLX50_04270, HLX50_22380, HLX50_09390, HLX50_19445, HLX50_10180